One subsystem of KBase model GCF_000006845.1, a genome-scale metabolic model of Neisseria gonorrhoeae FA 1090: 18 reactions and 13 genes.
The model file names no subsystems; reactions are grouped by the subsystem or pathway that their identifiers have in BiGG, VMH, KEGG or MetaCyc, so a group may be only a fragment of its pathway.

1. phosphoenolpyruvate:D-arabinose-5-phosphate C-(1-carboxyvinyl)transferase (phosphate-hydrolysing, 2-carboxy-2-oxoethyl-forming), EC 2.5.1.55, 4.1.2.16
   H2O + Phosphoenolpyruvate + D-Arabinose5-phosphate -> Phosphate + 3-Deoxy-D-manno-octulosonate8-phosphate  (cytosol)
   Genes: NGO0619

2. 3-Deoxy-D-manno-octulosonate-8-phosphate 8-phosphohydrolase, EC 3.1.3.45
   H2O + 3-Deoxy-D-manno-octulosonate8-phosphate -> Phosphate + KDO  (cytosol)
   Genes: NGO1608

3. CTP:3-deoxy-D-manno-octulosonate cytidylyltransferase, EC 2.7.7.38
   CTP + KDO -> PPi + H+ + CMP-KDO  (cytosol)
   Genes: NGO0245

4. CMP-3-deoxy-D-manno-oct-2-ulosonate:lipid IVA 3-deoxy-D-manno-oct-2-ulosonate transferase, EC 2.4.99.12
   CMP-KDO + Lipid IV(A) -> CMP + H+ + KDO-lipid IV(A)  (cytosol)

5. CMP-3-deoxy-D-manno-oct-2-ulosonate:(KDO)-lipid IVA 3-deoxy-D-manno-oct-2-ulosonate transferase, EC 2.4.99.13
   CMP-KDO + KDO-lipid IV(A) -> CMP + H+ + kdo2-lipid iva  (cytosol)

6. Endotoxin Synthesis (lauroyl transferase), EC 2.3.1.-, 2.3.1.241
   kdo2-lipid iva + Dodecanoyl-ACP -> Lauroyl-KDO2-lipid IV(A) + ACP  (cytosol)
   Genes: NGO0154 and NGO0105

7. Endotoxin Synthesis (myristoyl transferase), EC 2.3.1.-
   Lauroyl-KDO2-lipid IV(A) + Myristoyl-ACP -> kdo2-lipid a + ACP  (cytosol)

8. (R)-3-Hydroxytetradecanoly-[acyl-carrier-protein]:UDP-N-acetyl-glucosamine 3-O-(3-hydroxytetradecanoyl)transferase, EC 2.3.1.129
   UDP-N-acetylglucosamine + H+ + HMA -> UDP-3-O-(beta-hydroxymyristoyl)-N-acetylglucosamine + ACP  (cytosol)
   Genes: NGO1806

9. UDP-3-O-[(3R)-3-hydroxymyristoyl]-N-acetylglucosamine amidohydrolase, EC 3.5.1.108
   H2O + UDP-3-O-(beta-hydroxymyristoyl)-N-acetylglucosamine <-> Acetate + UDP-3-O-(beta-hydroxymyristoyl)-D-glucosamine  (cytosol)
   Genes: NGO2065

10. (3R)-3-hydroxymyristoyl-[acyl-carrier protein]:UDP-3-O-[(3R)-3-hydroxymyristoyl]-alpha-D-glucosamine N-acetyltransferase, EC 2.3.1.191
   UDP-3-O-(beta-hydroxymyristoyl)-D-glucosamine + HMA -> UDP-2,3-bis(3-hydroxytetradecanoyl)glucosamine + ACP  (cytosol)
   Genes: NGO1803

11. UDP-2,3-bis(3-hydroxytetradecanoyl)glucosamine:2,3-bis-(3-hydroxytetradecanoyl)-alpha-D-glucosaminyl-1-phosphate 2,3-bis(3-hydroxytetradecanoyl)-glucosaminyltransferase, EC 2.4.1.182
   UDP-2,3-bis(3-hydroxytetradecanoyl)glucosamine + Lipid X <-> UDP + Lipid A disaccharide  (cytosol)
   Genes: NGO1782

12. ATP:2,3,2',3'-tetrakis(3-hydroxytetradecanoyl)-D-glucosaminyl-beta-D-1,6-glucosaminyl-alpha-phosphate 4-O'-phosphotransferase, EC 2.7.1.130
   ATP + Lipid A disaccharide <-> ADP + H+ + Lipid IV(A)  (cytosol)
   Genes: NGO0242

13. UDP-2,3-bis[(3R)-3-hydroxymyristoyl]-alpha-D-glucosamine 2,3-bis[(3R)-3-hydroxymyristoyl]-beta-D-glucosaminyl 1-phosphate phosphohydrolase, EC 3.6.1.54
   H2O + UDP-2,3-bis(3-hydroxytetradecanoyl)glucosamine -> 2 H+ + UMP + Lipid X  (cytosol)
   Genes: NGO1448

14. D-glycero-beta-D-manno-heptose-7-phosphate aldose-ketose-isomerase, EC 5.3.1.28
   Sedoheptulose7-phosphate -> D-Glycero-D-manno-heptose7-phosphate  (cytosol)

15. ATP:D-glycero-beta-D-manno-heptose 7-phosphate 1-phosphotransferase, EC 2.7.1.167
   ATP + D-Glycero-D-manno-heptose7-phosphate -> ADP + H+ + D-Glycero-D-manno-heptose1-7-bisphosphate  (cytosol)

16. D-glycero-beta-D-manno-heptose 1,7-bisphosphate 7-phosphohydrolase, EC 3.1.3.82
   H2O + D-Glycero-D-manno-heptose1-7-bisphosphate -> Phosphate + D-Glycero-D-manno-heptose1-phosphate  (cytosol)
   Genes: NGO2070

17. ATP:D-glycero-beta-D-manno-heptose 1-phosphate adenylyltransferase, EC 2.7.7.70
   ATP + D-Glycero-D-manno-heptose1-phosphate -> PPi + ADP-D-glycero-D-manno-heptose  (cytosol)

18. ADP-D-glycero-D-manno-heptose 6-epimerase, EC 5.1.3.20
   ADP-D-glycero-D-manno-heptose <-> ADP-L-glycero-D-manno-heptose  (cytosol)
   Genes: NGO0403

Genes: NGO0242, NGO0619, NGO1608, NGO2070, NGO1782, NGO1803, NGO2065, NGO0245, NGO0154, NGO0105, NGO1806, NGO1448, NGO0403

Subsystem: Lipopolysaccharide biosynthesis